One subsystem of Path2Models BMID000000140677, a genome-scale metabolic model of Nostoc azollae (strain 0708): 27 reactions and 28 genes.
The model assigns no subsystems; reactions are grouped by the KEGG pathway of their KEGG reaction, so a group may be only a fragment of its pathway. Arrows are two-way because the pipeline did not curate directions.

1. ATP:acetate phosphotransferase, EC 2.7.2.1, 2.7.2.15
   acetyl phosphate(2-) + ADP <-> acetate + ATP  (intracellular)
   Genes: Aazo_0354
   KEGG R00315

2. Acetaldehyde:NAD+ oxidoreductase, EC 1.17.1.4, 1.2.1.18, 1.2.1.19, 1.2.1.21, 1.2.1.22, 1.2.1.24, 1.2.1.28, 1.2.1.3, 1.2.1.31, 1.2.1.32, 1.2.1.36, 1.2.1.39, 1.2.1.41, 1.2.1.46, 1.2.1.47, 1.2.1.48, 1.2.1.5, 1.2.1.69, 1.2.1.8, 1.5.1.12
   H2O + acetaldehyde + NAD(+) <-> 2 H(+) + NADH(2-) + acetate  (intracellular)
   Genes: Aazo_2358
   KEGG R00710

3. ATP:acetate adenylyltransferase, EC 6.2.1.1
   H(+) + acetate + ATP <-> diphosphate(3-) + acetyl AMP  (intracellular)
   Genes: Aazo_5037
   KEGG R00316

4. acetyl adenylate:CoA acetyltransferase, EC 6.2.1.1
   H(+) + AMP + acetyl-CoA(4-) <-> CoA + acetyl AMP  (intracellular)
   Genes: Aazo_5037
   KEGG R00236

5. diphosphate:acetate phosphotransferase, EC 2.7.2.12
   acetyl phosphate(2-) + phosphate <-> diphosphate(3-) + acetate  (intracellular)
   Genes: Aazo_0354
   KEGG R00320

6. Acetaldehyde:NADP+ oxidoreductase, EC 1.2.1.3, 1.2.1.4, 1.2.1.5
   H2O + NADP(+) + acetaldehyde <-> 2 H(+) + acetate + NADPH  (intracellular)
   Genes: Aazo_2358
   KEGG R00711

7. Acetate:CoA ligase (ADP-forming), EC 6.2.1.13
   CoA + acetate + ATP <-> acetyl-CoA(4-) + ADP + phosphate  (intracellular)
   Genes: Aazo_5037
   KEGG R00229

8. acetyl-CoA:enzyme N6-(dihydrolipoyl)lysine S-acetyltransferase, EC 2.3.1.12
   dihydrolipoylprotein + acetyl-CoA(4-) <-> CoA + [Dihydrolipoyllysine-residue acetyltransferase] S-acetyldihydrolipoyllysine  (intracellular)
   Genes: Aazo_1439 or Aazo_0099 or Aazo_2058 or Aazo_4540
   KEGG R02569

9. R03270, EC 1.2.4.1
   H(+) + [Dihydrolipoyllysine-residue acetyltransferase] S-acetyldihydrolipoyllysine + Thiamine diphosphate <-> 2-Hydroxyethyl-ThPP + Enzyme N6-(lipoyl)lysine  (intracellular)
   Genes: Aazo_2058 or Aazo_4540 or Aazo_0099 or Aazo_1439
   KEGG R03270

10. pyruvate:thiamin diphosphate acetaldehydetransferase (decarboxylating), EC 1.2.4.1, 2.2.1.6, 4.1.1.1
   H(+) + H(+) + pyruvate + Thiamine diphosphate <-> CO(2) + 2-Hydroxyethyl-ThPP  (intracellular)
   Genes: Aazo_2058 or Aazo_4540 or Aazo_0840 or Aazo_1096 or Aazo_4126 or Aazo_0099 or Aazo_1439
   KEGG R00014

11. phosphate:oxaloacetate carboxy-lyase (adding phosphate;phosphoenolpyruvate-forming), EC 4.1.1.31
   H(+) + oxaloacetate + phosphate <-> CO(2) + H2O + phosphoenolpyruvate  (intracellular)
   Genes: Aazo_1696
   KEGG R00345

12. (S)-malate:NAD+ oxidoreductase (decarboxylating), EC 1.1.1.38, 1.1.1.39, 1.1.1.40, 4.1.1.3
   NAD(+) + (S)-malate <-> NADH(2-) + CO(2) + pyruvate  (intracellular)
   Genes: Aazo_1656
   KEGG R00214

13. pyruvate:ferredoxin 2-oxidoreductase (CoA-acetylating), EC 1.2.7.-, 1.2.7.1
   H(+) + CO(2) + reduced ferredoxin + acetyl-CoA(4-) <-> CoA + oxidized ferredoxin + pyruvate  (intracellular)
   Genes: Aazo_0099 or Aazo_1439 or Aazo_2058 or Aazo_4540
   KEGG R01196

14. ATP:pyruvate 2-O-phosphotransferase, EC 2.7.1.40
   pyruvate + ATP <-> H(+) + ADP + phosphoenolpyruvate  (intracellular)
   Genes: Aazo_2208 or Aazo_1845 or Aazo_0133 or Aazo_1774
   KEGG R00200

15. ATP:pyruvate,water phosphotransferase, EC 2.7.9.2
   H2O + pyruvate + ATP <-> 2 H(+) + AMP + phosphoenolpyruvate + phosphate  (intracellular)
   Genes: Aazo_0133 or Aazo_1774 or Aazo_2208
   KEGG R00199

16. NTP:pyruvate O2-phosphotransferase, EC 2.7.1.40
   pyruvate + ribonucleoside triphosphate <-> ribonucleoside diphosphate + phosphoenolpyruvate  (intracellular)
   Genes: Aazo_2208 or Aazo_0133 or Aazo_1774
   KEGG R02320

17. ATP:oxaloacetate carboxy-lyase (transphosphorylating;phosphoenolpyruvate-forming), EC 4.1.1.49
   CO(2) + ADP + phosphoenolpyruvate <-> ATP + oxaloacetate  (intracellular)
   Genes: Aazo_1696
   KEGG R00341

18. GTP:oxaloacetate carboxy-lyase (adding GTP;phosphoenolpyruvate-forming), EC 4.1.1.32
   H(+) + oxaloacetate + GTP <-> CO(2) + GDP(2-) + phosphoenolpyruvate  (intracellular)
   Genes: Aazo_1696
   KEGG R00431

19. ITP:oxaloacetate carboxy-lyase (adding ITP; phosphoenolpyruvate-forming), EC 4.1.1.32, 4.1.1.49
   H(+) + CO(2) + phosphoenolpyruvate + IDP <-> ITP(3-) + oxaloacetate  (intracellular)
   Genes: Aazo_1696
   KEGG R00726

20. Acetyl-CoA:formate C-acetyltransferase, EC 1.97.1.4, 2.3.1.54
   CoA + pyruvate <-> acetyl-CoA(4-) + formate  (intracellular)
   Genes: Aazo_0099 or Aazo_1439 or Aazo_2058 or Aazo_4540
   KEGG R00212

21. acetyl-CoA:3-methyl-2-oxobutanoate C-acetyltransferase (thioester-hydrolysing, carboxymethyl-forming), EC 2.3.3.13, 4.1.3.12
   H2O + acetyl-CoA(4-) + 3-methyl-2-oxobutanoate <-> H(+) + CoA + (2S)-2-isopropylmalate(2-)  (intracellular)
   Genes: Aazo_2787 or Aazo_4323 or Aazo_4800
   KEGG R01213

22. acetyl-CoA:2-oxoglutarate C-acetyltransferase (thioester-hydrolysing, carboxymethyl forming), EC 2.3.3.14, 4.1.3.21
   H2O + 2-oxoglutarate + acetyl-CoA(4-) <-> H(+) + (2R)-homocitrate + CoA  (intracellular)
   Genes: Aazo_1372
   KEGG R00271

23. Acetyl-CoA:carbon-dioxide ligase (ADP-forming), EC 6.4.1.2
   H(+) + malonyl-CoA(5-) + ADP + phosphate <-> acetyl-CoA(4-) + ATP + bicarbonate  (intracellular)
   Genes: Aazo_0051 or Aazo_0809 or Aazo_0969 or Aazo_3369
   KEGG R00742

24. enzyme N6-(dihydrolipoyl)lysine:NAD+ oxidoreductase, EC 1.8.1.4
   H(+) + NADH(2-) + Enzyme N6-(lipoyl)lysine <-> dihydrolipoylprotein + NAD(+)  (intracellular)
   Genes: Aazo_0099 or Aazo_1439 or Aazo_2058 or Aazo_4540
   KEGG R07618

25. (R)-S-Lactoylglutathione methylglyoxal-lyase (isomerizing), EC 4.4.1.5
   methylglyoxal + glutathione <-> (R)-S-lactoylglutathionate(1-)  (intracellular)
   Genes: Aazo_1202
   KEGG R02530

26. (R)-S-Lactoylglutathione hydrolase, EC 3.1.2.6
   H(+) + (R)-lactate + glutathione <-> (R)-S-lactoylglutathionate(1-) + H2O  (intracellular)
   Genes: Aazo_2898
   KEGG R01736

27. Succinate:ubiquinone oxidoreductase, EC 1.3.5.1
   succinate(2-) + Ubiquinone <-> Ubiquinol + fumarate(2-)  (intracellular)
   Genes: Aazo_0058 or Aazo_1206
   KEGG R02164

Subsystem: Pyruvate metabolism